filtered-Reactions.tbl (DriesClose/Validation-PaRMMoSaHN): drosopterin and aurodrosopterin biosynthesis
Organism: an organism or community that the file does not name
5 reactions and 1 gene.

1. GTP 7,8-8,9-dihydrolase (rxn00299_c0), EC 3.5.4.16
   H2O + GTP -> 2 H+ + Formate + 7,8-Dihydroneopterin 3'-triphosphate  (cytosol)
   Genes: KDHFCO_07010

2. formamidopyrimidine nucleoside triphosphate amidohydrolase (rxn03419_c0), EC 3.5.4.16
   H2O + Formamidopyrimidine nucleoside triphosphate <-> H+ + Formate + 2,5-Diaminopyrimidine nucleoside triphosphate  (cytosol)
   Genes: KDHFCO_07010

3. 2,5-Diaminopyrimidine nucleoside triphosphate mutase (rxn03421_c0), EC 3.5.4.16
   2,5-Diaminopyrimidine nucleoside triphosphate <-> 2,5-Diamino-6-(5'-triphosphoryl-3',4'-trihydroxy-2'-oxopentyl)- amino-4-oxopyrimidine  (cytosol)
   Genes: KDHFCO_07010

4. 2-Amino-4-hydroxy-6-(erythro-1,2,3-trihydroxypropyl) dihydropteridine triphosphate hydrolase (rxn03174_c0), EC 3.5.4.16
   2,5-Diamino-6-(5'-triphosphoryl-3',4'-trihydroxy-2'-oxopentyl)- amino-4-oxopyrimidine -> H2O + 7,8-Dihydroneopterin 3'-triphosphate  (cytosol)
   Genes: KDHFCO_07010

5. GTP 8,9-hydrolase (rxn00302_c0), EC 3.5.4.16
   H2O + GTP -> H+ + Formamidopyrimidine nucleoside triphosphate  (cytosol)
   Genes: KDHFCO_07010